# Galactose metabolism - Listeria monocytogenes EGD (serotype 1/2a)
KEGG pathway lmod00052
Organism: Listeria monocytogenes EGD (serotype 1/2a) (Prokaryotes > Bacteria > Bacilli > Listeria)
Genes are placed on KEGG's reference pathway by orthology. The organism may not use every step.
Class: Metabolism > Carbohydrate metabolism

[Galactose degradation, Leloir pathway, galactose => alpha-D-glucose-1P (module M00632, partly present)]
Step 1: D-Galactose <=> alpha-D-Galactose (R10619, EC 5.1.3.3). Catalysed by aldose 1-epimerase: LMON_2488.
Step 2: alpha-D-Galactose => alpha-D-Galactose 1-phosphate. Reaction R01092. No gene is listed for this step.
Step 3: alpha-D-Galactose 1-phosphate + UDP-glucose <=> UDP-alpha-D-galactose + D-Glucose 1-phosphate. Reaction R00955. No gene is listed for this step.
Step 4: UDP-alpha-D-galactose <=> UDP-glucose. UDP-glucose <=> UDP-alpha-D-galactose (R00291, EC 5.1.3.2). Catalysed by UDP-glucose 4-epimerase: galE (LMON_2489).

[Further reactions]
  D-Tagatose 6-phosphate <=> D-Tagatose 1,6-bisphosphate. D-Tagatose 6-phosphate + ATP <=> D-Tagatose 1,6-bisphosphate + ADP (R03236, EC 2.7.1.11). Catalysed by 6-phosphofructokinase 1: pfkA (LMON_1637).
  D-Tagatose 1,6-bisphosphate <=> Glycerone phosphate + D-Glyceraldehyde 3-phosphate (R01069, EC 4.1.2.40). Catalysed by tagatose 1,6-diphosphate aldolase: LMON_0539.
  D-Tagatose 6-phosphate <=> D-Tagatose 1,6-bisphosphate. CTP + D-Tagatose 6-phosphate <=> CDP + D-Tagatose 1,6-bisphosphate (R03237, EC 2.7.1.11). Catalysed by 6-phosphofructokinase 1: pfkA.
  D-Tagatose 6-phosphate <=> D-Tagatose 1,6-bisphosphate. UTP + D-Tagatose 6-phosphate <=> UDP + D-Tagatose 1,6-bisphosphate (R03238, EC 2.7.1.11). Catalysed by 6-phosphofructokinase 1: pfkA.
  D-Tagatose 6-phosphate <=> D-Tagatose 1,6-bisphosphate. ITP + D-Tagatose 6-phosphate <=> IDP + D-Tagatose 1,6-bisphosphate (R03239, EC 2.7.1.11). Catalysed by 6-phosphofructokinase 1: pfkA.
  Galactitol => Galactitol 1-phosphate. Galactitol + Protein N(pi)-phospho-L-histidine <=> Galactitol 1-phosphate + Protein histidine (R05570, EC 2.7.1.200). Catalysed by galactitol PTS system EIIA component: LMON_0503, LMON_2169, LMON_2690; galactitol PTS system EIIB component: LMON_0507, LMON_2168, LMON_2689; galactitol PTS system EIIC component: LMON_0508, LMON_2167, LMON_2688.
  alpha-D-Glucose <=> alpha-D-Glucose 6-phosphate. ATP + alpha-D-Glucose <=> ADP + alpha-D-Glucose 6-phosphate (R01786, EC 2.7.1.2). Catalysed by glucokinase: LMON_1402.
  Sucrose => D-Glucose + D-Fructose. Sucrose + H2O <=> D-Fructose + D-Glucose (R00801, EC 3.2.1.10, 3.2.1.20). Catalysed by oligo-1,6-glucosidase: LMON_0182; alpha-glucosidase: LMON_0181.
  D-Glucose 1-phosphate <=> UDP-glucose. UTP + D-Glucose 1-phosphate <=> Diphosphate + UDP-glucose (R00289, EC 2.7.7.9). Catalysed by UTP--glucose-1-phosphate uridylyltransferase: LMON_1088.
  D-Glucose 1-phosphate <=> alpha-D-Glucose 6-phosphate (R00959, EC 5.4.2.2). Catalysed by phosphoglucomutase: LMON_2487.
